One subsystem of Parageobacillus_toebii_MAG_02_testmultiplegenomes (TheMEMOLab/SalmonMicrobialGenomeAtlas_SMGA), a genome-scale metabolic model of Parageobacillus toebii: 13 reactions and 10 genes.
The model file names no subsystems; reactions are grouped by the subsystem or pathway that their identifiers have in BiGG, VMH, KEGG or MetaCyc, so a group may be only a fragment of its pathway.

- 2-Oxoglutarate + L-Tyrosine <-> L-Glutamate + 3-(4-Hydroxyphenyl)pyruvate in the cytosol. L tyrosine 2 oxoglutarate aminotransferase (EC 2.6.1.1, 2.6.1.5, 2.6.1.57), encoded by Parageobacillus_toebii_MAG_02__testmultiplegenomes.RAST.CDS.2709 or (Parageobacillus_toebii_MAG_02__testmultiplegenomes.RAST.CDS.2383 and Parageobacillus_toebii_MAG_02__testmultiplegenomes.RAST.CDS.2383).
- Chorismate <-> Isochorismate in the cytosol. chorismate hydroxymutase (EC 5.4.4.2, 5.4.99.6), encoded by Parageobacillus_toebii_MAG_02__testmultiplegenomes.RAST.CDS.1021 or Parageobacillus_toebii_MAG_02__testmultiplegenomes.RAST.CDS.1021.
- H+ + 2-Oxoglutarate + Isochorismate -> CO2 + 2s5epchc in the cytosol. 2 succinyl 5 enolpyruvyl 6 hydroxy 3 cyclohexene 1 carboxylate synthase (EC 2.2.1.9), encoded by Parageobacillus_toebii_MAG_02__testmultiplegenomes.RAST.CDS.1022.
- 2s5epchc -> Pyruvate + 2-Succinyl-6-hydroxy-2,4-cyclohexadiene-1-carboxylate in the cytosol. 2 succinyl 6 hydroxy 2 4 cyclohexadiene 1 carboxylate synthase (EC 4.2.99.20), encoded by Parageobacillus_toebii_MAG_02__testmultiplegenomes.RAST.CDS.3193 or Parageobacillus_toebii_MAG_02__testmultiplegenomes.RAST.CDS.1023.
- 2-Succinyl-6-hydroxy-2,4-cyclohexadiene-1-carboxylate -> H2O + O-Succinylbenzoate in the cytosol. 1R 6R 6 hydroxy 2 succinylcyclohexa 2 4 diene 1 carboxylate hydrolyase 2 succinylbenzoate forming (EC 4.2.1.113), encoded by Parageobacillus_toebii_MAG_02__testmultiplegenomes.RAST.CDS.460.
- ATP + CoA + O-Succinylbenzoate -> H+ + Diphosphate + AMP + O-Succinylbenzoyl-CoA in the cytosol. O Succinylbenzoate CoA ligase AMP forming (EC 6.2.1.26), encoded by Parageobacillus_toebii_MAG_02__testmultiplegenomes.RAST.CDS.3191.
- H+ + O-Succinylbenzoyl-CoA -> H2O + dhnacoa in the cytosol. 4 2 carboxyphenyl 4 oxobutanoyl CoA dehydratase cyclizing (EC 4.1.3.36), encoded by Parageobacillus_toebii_MAG_02__testmultiplegenomes.RAST.CDS.3192.
- S-Adenosyl-L-methionine + 2-Octaprenyl-6-hydroxyphenol -> H+ + S-Adenosyl-L-homocysteine + 2-Octaprenyl-6-methoxyphenol in the cytosol. S adenosyl L methionine 3 all trans octaprenylbenzene 1 2 diol 2 O methyltransferase (EC 2.1.1.222), encoded by unknown gene.
- S-Adenosyl-L-methionine + 2-Octaprenyl-6-methoxy-1,4-benzoquinone -> H+ + S-Adenosyl-L-homocysteine + 2-Octaprenyl-3-methyl-6-methoxy-1,4-benzoquinone in the cytosol. R_rxn03397 (EC 2.1.1.201), encoded by Parageobacillus_toebii_MAG_02__testmultiplegenomes.RAST.CDS.2070.
- H+ + O2 + NADPH + 2-Octaprenyl-3-methyl-6-methoxy-1,4-benzoquinone -> H2O + NADP+ + ocmhmxbq in the cytosol. 2 Octaprenyl 3 methyl 6 methoxy 1 4 benzoquinone NADPH2 oxygen oxidoreductase (EC 1.14.13.-), encoded by unknown gene.
- S-Adenosyl-L-methionine + ocmhmxbq -> H+ + S-Adenosyl-L-homocysteine + Ubiquinone-8 in the cytosol. R05614 (EC 2.1.1.64), encoded by unknown gene.
- All-trans-Octaprenyl diphosphate + 4-Hydroxybenzoate -> H+ + Diphosphate + 3-Octaprenyl-4-hydroxybenzoate in the cytosol. all trans octaprenyl diphosphate 4 hydroxybenzoate 3 octaprenyltransferase (EC 2.5.1.-, 2.5.1.39), encoded by unknown gene.
- H+ + 3-Octaprenyl-4-hydroxybenzoate -> CO2 + 2-Octaprenylphenol in the cytosol. 3 octaprenyl 4 hydroxybenzoate carboxy lyase (EC 4.1.1.-), encoded by unknown gene.

Genes: Parageobacillus_toebii_MAG_02__testmultiplegenomes.RAST.CDS.2709, Parageobacillus_toebii_MAG_02__testmultiplegenomes.RAST.CDS.2383, Parageobacillus_toebii_MAG_02__testmultiplegenomes.RAST.CDS.1021, Parageobacillus_toebii_MAG_02__testmultiplegenomes.RAST.CDS.3191, Parageobacillus_toebii_MAG_02__testmultiplegenomes.RAST.CDS.460, Parageobacillus_toebii_MAG_02__testmultiplegenomes.RAST.CDS.2070, Parageobacillus_toebii_MAG_02__testmultiplegenomes.RAST.CDS.3192, Parageobacillus_toebii_MAG_02__testmultiplegenomes.RAST.CDS.1022, Parageobacillus_toebii_MAG_02__testmultiplegenomes.RAST.CDS.3193, Parageobacillus_toebii_MAG_02__testmultiplegenomes.RAST.CDS.1023

Subsystem: Ubiquinone and other terpenoid-quinone biosynthesis